# De Novo Triacylglycerol Biosynthesis TG(i-21:0/i-21:0/19:0) (SMP0041499, PW042403)

Organism: Homo sapiens
Category: Metabolic

## Description
A triglyceride (TG, triacylglycerol, TAG, or triacylglyceride) is an ester derived from glycerol and three fatty acids. Triglycerides are the main constituents of body fat in humans and other animals, as well as vegetable fat. They are also present in the blood to enable the bidirectional transference of adipose fat and blood glucose from the liver, and are a major component of human skin oils. (Wikipedia) De novo biosynthesis of triglycerides is also known as the phosphatidic acid pathway, and it is mainly associated with the liver and adipose tissue. All membrane-localized enzymes are coloured dark green in the image. First, dihydroxyacetone phosphate (or glycerone phosphate) from glycolysis is used by the cytosolic enzyme glycerol-3-phosphate dehydrogenase [NAD(+)] to synthesize sn-glycerol 3-phosphate. Second, the mitochondrial outer membrane enzyme glycerol-3-phosphate acyltransferase esterifies an acyl-group to the sn-1 position of sn-glycerol 3-phosphate to form 1-acyl-sn-glycerol 3-phosphate (lysophosphatidic acid or LPA). The next three steps are localized to the endoplasmic reticulum membrane. The enzyme 1-acyl-sn-glycerol-3-phosphate acyltransferase converts LPA into phosphatidic acid (1,2-diacyl-sn-glycerol 3-phosphate) by esterifying an acyl-group to the sn-2 position of the glycerol backbone. Next, magnesium-dependent phosphatidate phosphatase catalyzes the conversion of phosphatidic acid into diacylglycerol. Last, the enzyme diacylglycerol O-acyltransferase synthesizes triacylglycerol from diacylglycerol and a fatty acyl-CoA.

## Steps
1. NADH + Dihydroxyacetone phosphate + Hydrogen Ion => NAD + Glycerol 3-phosphate; catalyst: Glycerol-3-phosphate dehydrogenase [NAD(+)], cytoplasmic (GPD1)
2. Isoheneicosanoyl-CoA + Glycerol 3-phosphate => Coenzyme A + LPA(i-21:0/0:0); catalyst: Glycerol-3-phosphate acyltransferase 1, mitochondrial (GPAM)
3. Isoheneicosanoyl-CoA + LPA(i-21:0/0:0) => Coenzyme A + PA(i-21:0/i-21:0); catalyst: 1-acyl-sn-glycerol-3-phosphate acyltransferase alpha (AGPAT1)
4. Water + PA(i-21:0/i-21:0) => DG(i-21:0/i-21:0/0:0) + Phosphate; catalyst: Phosphatidate phosphatase LPIN1 (LPIN1)
5. Nonadecanoyl-CoA + DG(i-21:0/i-21:0/0:0) => Coenzyme A + TG(i-21:0/i-21:0/19:0); catalyst: Diacylglycerol O-acyltransferase 1 (DGAT1)

## Linked pathways
Glycolysis via Dihydroxyacetone phosphate

## Proteins
Glycerol-3-phosphate acyltransferase 1, mitochondrial (GPAM, Q9HCL2); Glycerol-3-phosphate dehydrogenase [NAD(+)], cytoplasmic (GPD1, P21695); 1-acyl-sn-glycerol-3-phosphate acyltransferase alpha (AGPAT1, Q99943); Diacylglycerol O-acyltransferase 1 (DGAT1, O75907); Phosphatidate phosphatase LPIN1 (LPIN1, Q14693)

## Metabolites
Coenzyme A; DG(i-21:0/i-21:0/0:0); Dihydroxyacetone phosphate; Glycerol 3-phosphate; Hydrogen Ion; Isoheneicosanoyl-CoA; LPA(i-21:0/0:0); NAD; NADH; Nonadecanoyl-CoA; PA(i-21:0/i-21:0); Phosphate; TG(i-21:0/i-21:0/19:0); Water

## References
PMID 18238778, PMID 21873652, PMID 16214399, PMID 8944226, PMID 24549054, PMID 7772607, PMID 14702039, PMID 17974005